Histidine metabolism in Parapedobacter koreensis Jip14
Subsystem of EMBL GEMs Parapedobacter koreensis Jip14, a genome-scale metabolic model of Parapedobacter koreensis Jip14. It holds 12 reactions and 12 genes.
The model file names no subsystems; reactions are grouped by the subsystem or pathway that their identifiers have in BiGG, VMH, KEGG or MetaCyc, so a group may be only a fragment of its pathway.

1. Formimidoylglutamase (FGLU), EC 3.5.3.8
   H+ + H2O + N-Formimidoyl-L-glutamate => L-Glutamate + Formamide  (cytosol)
   Genes: WP_090606618.1

2. Histidinol-phosphate transaminase (HSTPT), EC 2.6.1.9
   L-Glutamate + 3-(Imidazol-4-yl)-2-oxopropyl phosphate => 2-Oxoglutarate + L-Histidinol phosphate  (cytosol)
   Genes: WP_090606615.1 or WP_090607447.1

3. Histidinol-phosphatase (HISTP), EC 3.1.3.15
   H2O + L-Histidinol phosphate => L-Histidinol + Phosphate  (cytosol)
   Genes: WP_090607449.1

4. Histidinol dehydrogenase (HISTD), EC 1.1.1.23
   H2O + L-Histidinol + 2 NAD+ => 3 H+ + L-Histidine + 2 NADH  (cytosol)
   Genes: WP_090606020.1

5. Histidase r (HISDr), EC 4.3.1.3
   L-Histidine => Ammonium + Urocanate  (cytosol)
   Genes: WP_090603814.1 or WP_090607601.1

6. Urocanase (URCN), EC 4.2.1.49
   H2O + Urocanate => 4-Imidazolone-5-propanoate  (cytosol)

7. Imidazoleglycerol-phosphate dehydratase (IGPDH), EC 4.2.1.19
   D-erythro-1-(Imidazol-4-yl)glycerol 3-phosphate => H2O + 3-(Imidazol-4-yl)-2-oxopropyl phosphate  (cytosol)
   Genes: WP_090607449.1

8. Phosphoribosylpyrophosphate synthetase (PRPPS), EC 2.7.6.1
   ATP + Alpha-D-Ribose 5-phosphate <=> AMP + H+ + 5-Phospho-alpha-D-ribose 1-diphosphate  (cytosol)
   Genes: WP_090603624.1

9. ATP phosphoribosyltransferase (ATPPRT), EC 2.4.2.17
   ATP + 5-Phospho-alpha-D-ribose 1-diphosphate => Diphosphate + 1-(5-Phosphoribosyl)-ATP  (cytosol)
   Genes: WP_090605844.1

10. Phosphoribosyl-ATP pyrophosphatase (PRATPP), EC 3.6.1.31
   H2O + 1-(5-Phosphoribosyl)-ATP => H+ + Diphosphate + 1-(5-Phosphoribosyl)-AMP  (cytosol)
   Genes: WP_090604235.1 or WP_090606020.1 or WP_090607455.1

11. Phosphoribosyl-AMP cyclohydrolase (PRAMPC), EC 3.5.4.19
   H2O + 1-(5-Phosphoribosyl)-AMP => 1-(5-Phosphoribosyl)-5-[(5-phosphoribosylamino)methylideneamino]imidazole-4-carboxamide  (cytosol)
   Genes: WP_090604235.1 or WP_090606020.1 or WP_090607455.1

12. 1-(5-phosphoribosyl)-5-[(5-phosphoribosylamino)methylideneamino)imidazole-4-carboxamide isomerase (PRMICI), EC 5.3.1.16
   1-(5-Phosphoribosyl)-5-[(5-phosphoribosylamino)methylideneamino]imidazole-4-carboxamide <=> 5-[(5-phospho-1-deoxyribulos-1-ylamino)methylideneamino]-1-(5-phosphoribosyl)imidazole-4-carboxamide  (cytosol)
   Genes: WP_090607452.1

Genes: WP_090605844.1, WP_090606618.1, WP_090603814.1, WP_090607601.1, WP_090606020.1, WP_090607449.1, WP_090606615.1, WP_090607447.1, WP_090604235.1, WP_090607455.1, WP_090607452.1, WP_090603624.1